A KEGG organism pathway
Organism: Neisseria elongata (Prokaryotes > Bacteria > Betaproteobacteria > Neisseria)
Derived from the reference map by orthology, which does not show that the pathway is active here.

Reaction sequence 1
1) Pyruvate => (S)-2-Acetolactate. (S)-2-Acetolactate + CO2 <=> 2 Pyruvate (R00226, EC 2.2.1.6). Catalysed by acetolactate synthase I/II/III large subunit: NELON_03560; acetolactate synthase I/III small subunit: NELON_03555.
2) (S)-2-Acetolactate <=> 3-Hydroxy-3-methyl-2-oxobutanoic acid (R05071, EC 1.1.1.86). Catalysed by ketol-acid reductoisomerase: NELON_03545.
3) 3-Hydroxy-3-methyl-2-oxobutanoic acid => (R)-2,3-Dihydroxy-3-methylbutanoate. (R)-2,3-Dihydroxy-3-methylbutanoate + NADP+ <=> 3-Hydroxy-3-methyl-2-oxobutanoic acid + NADPH + H+ (R04440, EC 1.1.1.86). Catalysed by ketol-acid reductoisomerase: NELON_03545.
Alternative to steps 2-3: (S)-2-Acetolactate => (R)-2,3-Dihydroxy-3-methylbutanoate. (R)-2,3-Dihydroxy-3-methylbutanoate + NADP+ <=> (S)-2-Acetolactate + NADPH + H+ (R04439, EC 1.1.1.86). Catalysed by ketol-acid reductoisomerase: NELON_03545.
4) (R)-2,3-Dihydroxy-3-methylbutanoate => 3-Methyl-2-oxobutanoic acid. (R)-2,3-Dihydroxy-3-methylbutanoate <=> 3-Methyl-2-oxobutanoic acid + H2O (R04441, EC 4.2.1.9). Catalysed by dihydroxy-acid dehydratase: NELON_03885.
5) 3-Methyl-2-oxobutanoic acid <=> L-Valine. L-Valine + 2-Oxoglutarate <=> 3-Methyl-2-oxobutanoic acid + L-Glutamate (R01214, EC 2.6.1.42). Catalysed by branched-chain amino acid aminotransferase: NELON_07090.
6) New starting compound: 2-Oxobutanoate => (S)-2-Aceto-2-hydroxybutanoate. Pyruvate + 2-Oxobutanoate <=> (S)-2-Aceto-2-hydroxybutanoate + CO2 (R08648, EC 2.2.1.6). Catalysed by acetolactate synthase I/II/III large subunit: NELON_03560; acetolactate synthase I/III small subunit: NELON_03555.
7) (S)-2-Aceto-2-hydroxybutanoate <=> (R)-3-Hydroxy-3-methyl-2-oxopentanoate (R05069, EC 1.1.1.86). Catalysed by ketol-acid reductoisomerase: NELON_03545.
8) (R)-3-Hydroxy-3-methyl-2-oxopentanoate => (R)-2,3-Dihydroxy-3-methylpentanoate. (R)-2,3-Dihydroxy-3-methylpentanoate + NADP+ <=> (R)-3-Hydroxy-3-methyl-2-oxopentanoate + NADPH + H+ (R05068, EC 1.1.1.86). Catalysed by ketol-acid reductoisomerase: NELON_03545.
9) (R)-2,3-Dihydroxy-3-methylpentanoate => (S)-3-Methyl-2-oxopentanoic acid. (R)-2,3-Dihydroxy-3-methylpentanoate <=> (S)-3-Methyl-2-oxopentanoic acid + H2O (R05070, EC 4.2.1.9). Catalysed by dihydroxy-acid dehydratase: NELON_03885.
10) (S)-3-Methyl-2-oxopentanoic acid <=> L-Isoleucine. L-Isoleucine + 2-Oxoglutarate <=> (S)-3-Methyl-2-oxopentanoic acid + L-Glutamate (R02199, EC 2.6.1.42). Catalysed by branched-chain amino acid aminotransferase: NELON_07090.

Reaction sequence 2
1) Oxaloacetate + Acetyl-CoA => Citrate. Citrate + CoA <=> Acetyl-CoA + H2O + Oxaloacetate (R00351, EC 2.3.3.1). Catalysed by citrate synthase: gltA (NELON_09525).
2) Citrate => Isocitrate. Citrate <=> cis-Aconitate + H2O (R01325, EC 4.2.1.3). Catalysed by aconitate hydratase 2 / 2-methylisocitrate dehydratase: NELON_05130. Then: Isocitrate <=> cis-Aconitate + H2O (R01900, EC 4.2.1.3). Catalysed by aconitate hydratase 2 / 2-methylisocitrate dehydratase: NELON_05130. Alternatively: Citrate <=> Isocitrate (R01324, EC 4.2.1.3). Catalysed by aconitate hydratase 2 / 2-methylisocitrate dehydratase: NELON_05130.
3) Isocitrate => 2-Oxoglutarate. Isocitrate + NADP+ <=> Oxalosuccinate + NADPH + H+ (R01899, EC 1.1.1.42). Catalysed by isocitrate dehydrogenase: NELON_03605. Then: Oxalosuccinate <=> 2-Oxoglutarate + CO2 (R00268, EC 1.1.1.42). Catalysed by isocitrate dehydrogenase: NELON_03605. Alternatively: Isocitrate + NADP+ <=> 2-Oxoglutarate + CO2 + NADPH + H+ (R00267, EC 1.1.1.42). Catalysed by isocitrate dehydrogenase: NELON_03605.

Reaction sequence 3
1) L-Glutamate => N-Acetyl-L-glutamate. Acetyl-CoA + L-Glutamate <=> CoA + N-Acetyl-L-glutamate (R00259, EC 2.3.1.1). Catalysed by glutamate N-acetyltransferase / amino-acid N-acetyltransferase: argJ (NELON_01205); amino-acid N-acetyltransferase: NELON_09075.
2) N-Acetyl-L-glutamate => N-Acetyl-L-glutamate 5-phosphate. ATP + N-Acetyl-L-glutamate <=> ADP + N-Acetyl-L-glutamate 5-phosphate (R02649, EC 2.7.2.8). Catalysed by acetylglutamate kinase: NELON_09250.
3) N-Acetyl-L-glutamate 5-phosphate => N-Acetyl-L-glutamate 5-semialdehyde. N-Acetyl-L-glutamate 5-semialdehyde + Orthophosphate + NADP+ <=> N-Acetyl-L-glutamate 5-phosphate + NADPH + H+ (R03443, EC 1.2.1.38). Catalysed by N-acetyl-gamma-glutamyl-phosphate reductase: NELON_09685.
4) N-Acetyl-L-glutamate 5-semialdehyde => N-Acetylornithine. N-Acetylornithine + 2-Oxoglutarate <=> N-Acetyl-L-glutamate 5-semialdehyde + L-Glutamate (R02283, EC 2.6.1.11). Catalysed by acetylornithine/N-succinyldiaminopimelate aminotransferase: argD (NELON_09145).
5) N-Acetylornithine => L-Ornithine. N-Acetylornithine + L-Glutamate <=> L-Ornithine + N-Acetyl-L-glutamate (R02282, EC 2.3.1.35). Catalysed by glutamate N-acetyltransferase / amino-acid N-acetyltransferase: argJ.

Reaction sequence 4
1) 3-Methyl-2-oxobutanoic acid + Acetyl-CoA => alpha-Isopropylmalate. alpha-Isopropylmalate + CoA <=> Acetyl-CoA + 3-Methyl-2-oxobutanoic acid + H2O (R01213, EC 2.3.3.13). Catalysed by 2-isopropylmalate synthase: NELON_03140.
2) alpha-Isopropylmalate => (2R,3S)-3-Isopropylmalate. alpha-Isopropylmalate <=> 2-Isopropylmaleate + H2O (R03968, EC 4.2.1.33). Catalysed by 3-isopropylmalate/(R)-2-methylmalate dehydratase large subunit: NELON_05475; 3-isopropylmalate/(R)-2-methylmalate dehydratase small subunit: NELON_03930. Then: (2R,3S)-3-Isopropylmalate <=> 2-Isopropylmaleate + H2O (R04001, EC 4.2.1.33). Catalysed by 3-isopropylmalate/(R)-2-methylmalate dehydratase large subunit: NELON_05475; 3-isopropylmalate/(R)-2-methylmalate dehydratase small subunit: NELON_03930.
3) (2R,3S)-3-Isopropylmalate => 4-Methyl-2-oxopentanoate. (2R,3S)-3-Isopropylmalate + NAD+ <=> (2S)-2-Isopropyl-3-oxosuccinate + NADH + H+ (R04426, EC 1.1.1.85). Catalysed by 3-isopropylmalate dehydrogenase: NELON_03895. Then: 4-Methyl-2-oxopentanoate + CO2 <=> (2S)-2-Isopropyl-3-oxosuccinate (R01652). Non-enzymatic.

Reaction sequence 5 (genes listed for only part of it)
1) Pyruvate => (R)-2-Methylmalate. Reaction R07399. No gene is listed for this step.
2) (R)-2-Methylmalate => 2-Methylmaleate. (R)-2-Methylmalate <=> 2-Methylmaleate + H2O (R03896, EC 4.2.1.35). Catalysed by 3-isopropylmalate/(R)-2-methylmalate dehydratase large subunit: NELON_05475; 3-isopropylmalate/(R)-2-methylmalate dehydratase small subunit: NELON_03930.
3) 2-Methylmaleate => D-erythro-3-Methylmalate. 2-Methylmaleate + H2O <=> D-erythro-3-Methylmalate (R03898, EC 4.2.1.35). Catalysed by 3-isopropylmalate/(R)-2-methylmalate dehydratase large subunit: NELON_05475; 3-isopropylmalate/(R)-2-methylmalate dehydratase small subunit: NELON_03930.
4) D-erythro-3-Methylmalate => 2-Oxobutanoate. 2-Oxobutanoate + CO2 + NADH + H+ <=> D-erythro-3-Methylmalate + NAD+ (R00994, EC 1.1.1.85). Catalysed by 3-isopropylmalate dehydrogenase: NELON_03895.

Further reactions
L-Aspartate => 4-Phospho-L-aspartate. ATP + L-Aspartate <=> ADP + 4-Phospho-L-aspartate (R00480, EC 2.7.2.4). Catalysed by aspartate kinase: NELON_02785.
4-Phospho-L-aspartate => L-Aspartate 4-semialdehyde. L-Aspartate 4-semialdehyde + Orthophosphate + NADP+ <=> 4-Phospho-L-aspartate + NADPH + H+ (R02291, EC 1.2.1.11). Catalysed by aspartate-semialdehyde dehydrogenase: NELON_10970.
2-Oxoglutarate <=> L-Glutamate. L-Alanine + 2-Oxoglutarate <=> Pyruvate + L-Glutamate (R00258, EC 2.6.1.2). Catalysed by alanine-synthesizing transaminase: NELON_07820.
Links 2-Oxoglutarate + L-Phenylalanine and L-Glutamate + Phenylpyruvate. L-Phenylalanine + 2-Oxoglutarate <=> Phenylpyruvate + L-Glutamate (R00694, EC 2.6.1.1). Catalysed by aspartate aminotransferase: NELON_08240.
Links 2-Oxoglutarate + L-Tyrosine and L-Glutamate + 3-(4-Hydroxyphenyl)pyruvate. L-Tyrosine + 2-Oxoglutarate <=> 3-(4-Hydroxyphenyl)pyruvate + L-Glutamate (R00734, EC 2.6.1.1). Catalysed by aspartate aminotransferase: NELON_08240.
2-Oxoglutarate => Succinyl-CoA. 2-Oxoglutarate + CoA + NAD+ <=> Succinyl-CoA + CO2 + NADH + H+ (R08549, EC 1.2.1.105). Catalysed by 2-oxoglutarate dehydrogenase E1 component: sucA (NELON_09520); dihydrolipoyl dehydrogenase: NELON_03260, NELON_06435, NELON_09510; 2-oxoglutarate dehydrogenase E2 component (dihydrolipoamide succinyltransferase): NELON_09515.
2-Oxoadipate => Glutaryl-CoA. 2-Oxoadipate + CoA + NAD+ <=> Glutaryl-CoA + CO2 + NADH + H+ (R01933, EC 1.2.1.-). Catalysed by dihydrolipoyl dehydrogenase: NELON_03260, NELON_06435, NELON_09510; 2-oxoglutarate dehydrogenase E2 component (dihydrolipoamide succinyltransferase): NELON_09515.
Pyruvate => Acetyl-CoA. Pyruvate + CoA + NAD+ <=> Acetyl-CoA + CO2 + NADH + H+ (R00209, EC 1.2.1.104). Catalysed by pyruvate dehydrogenase E1 component: aceE (NELON_06455); dihydrolipoyl dehydrogenase: NELON_03260, NELON_06435, NELON_09510; pyruvate dehydrogenase E2 component (dihydrolipoyllysine-residue acetyltransferase): NELON_06445.
3-Methyl-2-oxobutanoic acid => 2-Methylpropanoyl-CoA. 3-Methyl-2-oxobutanoic acid + CoA + NAD+ <=> 2-Methylpropanoyl-CoA + CO2 + NADH + H+ (R01210, EC 1.2.1.25). Catalysed by dihydrolipoyl dehydrogenase: NELON_03260, NELON_06435, NELON_09510.
2-Oxobutanoate <=> (S)-2-Aminobutanoate. (S)-2-Aminobutanoate + 2-Oxoglutarate <=> 2-Oxobutanoate + L-Glutamate (R10991, EC 2.6.1.42). Catalysed by branched-chain amino acid aminotransferase: NELON_07090.
(S)-3-Methyl-2-oxopentanoic acid => (S)-2-Methylbutanoyl-CoA. (S)-3-Methyl-2-oxopentanoic acid + CoA + NAD+ <=> (S)-2-Methylbutanoyl-CoA + CO2 + NADH + H+ (R03171, EC 1.2.1.25). Catalysed by dihydrolipoyl dehydrogenase: NELON_03260, NELON_06435, NELON_09510.
Oxaloacetate <=> L-Aspartate. L-Aspartate + 2-Oxoglutarate <=> Oxaloacetate + L-Glutamate (R00355, EC 2.6.1.1). Catalysed by aspartate aminotransferase: NELON_08240.
alpha-Isopropylmalate => (2R,3S)-3-Isopropylmalate. (2R,3S)-3-Isopropylmalate <=> alpha-Isopropylmalate (R10170, EC 4.2.1.33). Catalysed by 3-isopropylmalate/(R)-2-methylmalate dehydratase large subunit: NELON_05475; 3-isopropylmalate/(R)-2-methylmalate dehydratase small subunit: NELON_03930.
(2R,3S)-3-Isopropylmalate => 4-Methyl-2-oxopentanoate. (2R,3S)-3-Isopropylmalate + NAD+ <=> 4-Methyl-2-oxopentanoate + CO2 + NADH + H+ (R10052, EC 1.1.1.85). Catalysed by 3-isopropylmalate dehydrogenase: NELON_03895.
4-Methyl-2-oxopentanoate <=> L-Leucine. L-Leucine + 2-Oxoglutarate <=> 4-Methyl-2-oxopentanoate + L-Glutamate (R01090, EC 2.6.1.42). Catalysed by branched-chain amino acid aminotransferase: NELON_07090.
4-Methyl-2-oxopentanoate => 3-Methylbutanoyl-CoA. 4-Methyl-2-oxopentanoate + CoA + NAD+ <=> 3-Methylbutanoyl-CoA + CO2 + NADH + H+ (R01651, EC 1.2.1.25). Catalysed by dihydrolipoyl dehydrogenase: NELON_03260, NELON_06435, NELON_09510.
2-(2'-Methylthio)ethylmalic acid <=> 3-(2'-Methylthio)ethylmalic acid (R08620, EC 4.2.1.170). Catalysed by 3-isopropylmalate/(R)-2-methylmalate dehydratase large subunit: NELON_05475.
Links 2-Oxo-5-methylthiopentanoic acid and Homomethionine. 2-Oxo-5-methylthiopentanoic acid + L-Amino acid <=> Homomethionine + 2-Oxo acid (R08622, EC 2.6.1.-). Catalysed by branched-chain amino acid aminotransferase: NELON_07090.
2-(3'-Methylthio)propylmalic acid <=> 3-(3'-Methylthio)propylmalic acid (R08624, EC 4.2.1.170). Catalysed by 3-isopropylmalate/(R)-2-methylmalate dehydratase large subunit: NELON_05475.
Links 2-Oxo-6-methylthiohexanoic acid and Dihomomethionine. 2-Oxo-6-methylthiohexanoic acid + L-Amino acid <=> Dihomomethionine + 2-Oxo acid (R08626, EC 2.6.1.-). Catalysed by branched-chain amino acid aminotransferase: NELON_07090.
2-(4'-Methylthio)butylmalic acid <=> 3-(4'-Methylthio)butylmalic acid (R08628, EC 4.2.1.170). Catalysed by 3-isopropylmalate/(R)-2-methylmalate dehydratase large subunit: NELON_05475.
2-(5'-Methylthio)pentylmalic acid <=> 3-(5'-Methylthio)pentylmalic acid (R08634, EC 4.2.1.170). Catalysed by 3-isopropylmalate/(R)-2-methylmalate dehydratase large subunit: NELON_05475.
2-(6'-Methylthio)hexylmalic acid <=> 3-(6'-Methylthio)hexylmalic acid (R08641, EC 4.2.1.170). Catalysed by 3-isopropylmalate/(R)-2-methylmalate dehydratase large subunit: NELON_05475.
2-(7'-Methylthio)heptylmalic acid <=> 3-(7'-Methylthio)heptylmalic acid (R08645, EC 4.2.1.170). Catalysed by 3-isopropylmalate/(R)-2-methylmalate dehydratase large subunit: NELON_05475.

The pathway described above: 2-Oxocarboxylic acid metabolism - Neisseria elongata
KEGG pathway nel01210
Class: Pathway map

2-Oxocarboxylic acids, also called 2-oxo acids and alpha-keto acids, are the most elementary set of metabolites that includes pyruvate (2-oxopropanoate), 2-oxobutanoate, oxaloacetate (2-oxosuccinate) and 2-oxoglutarate. This diagram illustrates the architecture of chain extension and modification reaction modules for 2-oxocarboxylic acids. The chain extension module RM001 is a tricarboxylic pathway where acetyl-CoA derived carbon is used to extend the chain length by one. The chain modification modules RM002 (including RM032) and RM033, together with a reductive amination step (RC00006 or RC00036), generate basic and branched-chain amino acids, respectively. The modification module RM030 is used in the biosynthesis of glucosinolates, a class of plant secondary metabolites, for conversion to oxime followed by addition of thio-glucose moiety. Furthermore, the chain extension from 2-oxoadipate to 2-oxosuberate is followed by coenzyme B biosynthesis in methonogenic archaea.

Modules complete in this genome
Valine/isoleucine biosynthesis, pyruvate => valine / 2-oxobutanoate => isoleucine (M00019)
Ornithine biosynthesis, glutamate => ornithine (M00028)
Citrate cycle, first carbon oxidation, oxaloacetate => 2-oxoglutarate (M00010)
Citrate cycle, second carbon oxidation, 2-oxoglutarate => oxaloacetate (M00011)
Leucine biosynthesis, 2-oxoisovalerate => 2-oxoisocaproate (M00432)
Pyruvate oxidation, pyruvate => acetyl-CoA (M00307)

Related pathways
Citrate cycle (TCA cycle); Arginine biosynthesis; Alanine, aspartate and glutamate metabolism; Glycine, serine and threonine metabolism; Cysteine and methionine metabolism; Valine, leucine and isoleucine biosynthesis; Lysine biosynthesis; Lysine degradation; Pyruvate metabolism; Propanoate metabolism; Methane metabolism
